One subsystem of Gut microbiome atlas model msp_0709, a genome-scale metabolic model of Firmicutes bacterium CAG:341 (metagenomic species pangenome msp_0709): 18 reactions.
The model file names no subsystems; reactions are grouped by the subsystem or pathway that their identifiers have in BiGG, VMH, KEGG or MetaCyc, so a group may be only a fragment of its pathway.

1. UDPglucose 4-epimerase, EC 5.1.3.2
   UDP-glucose <-> UDP-galactose  (cytosol)

2. UDP-D-galactopyranose furanomutase, EC 5.4.99.9
   UDP-galactose <-> UDP-D-galacto-1,4-furanose  (cytosol)

3. UDPglucose:alpha-D-galactose-1-phosphate uridylyltransferase, EC 2.7.7.12
   UDP-glucose + D-Galactose 1-phosphate <-> UDP-galactose + Glucose-1-phosphate  (cytosol)

4. Galactosylglycerol galactohydrolase, EC 3.2.1.22
   H2O + Galactosylglycerol -> Glycerol + Galactose  (cytosol)

5. ATP:D-galactose 1-phosphotransferase, EC 2.7.1.6
   ATP + Galactose -> ADP + D-Galactose 1-phosphate  (cytosol)

6. 1-alpha-D-Galactosyl-myo-inositol galactohydrolase, EC 3.2.1.22
   H2O + Galactinol -> Galactose + L-Inositol  (cytosol)

7. Epimelibiose galactohydrolase, EC 3.2.1.22
   H2O + Epimelibiose -> Galactose + D-Mannose  (cytosol)

8. Melibiitol galactohydrolase, EC 3.2.1.22
   H2O + Melibiitol -> Galactose + Sorbitol  (cytosol)

9. D-Galactose 6-phosphate ketol-isomerase, EC 5.3.1.26
   6-Phospho-D-galactose <-> D-Tagatose 6-phosphate  (cytosol)

10. ATP:D-tagatose-6-phosphate 1-phosphotransferase, EC 2.7.1.11, 2.7.1.144, 2.7.1.145, 2.7.1.56
   ATP + D-Tagatose 6-phosphate -> ADP + D-Tagatose 1,6-biphosphate  (cytosol)

11. ITP:D-Tagatose 6-phosphate 1-phosphotransferase, EC 2.7.1.11
   ITP + D-Tagatose 6-phosphate <-> IDP + D-Tagatose 1,6-biphosphate  (cytosol)

12. CTP:D-Tagatose 6-phosphate 1-phosphotransferase, EC 2.7.1.11
   CTP + D-Tagatose 6-phosphate -> CDP + D-Tagatose 1,6-biphosphate  (cytosol)

13. UTP:D-Tagatose 6-phosphate 1-phosphotransferase, EC 2.7.1.11
   UTP + D-Tagatose 6-phosphate -> UDP + D-Tagatose 1,6-biphosphate  (cytosol)

14. a-galactosidase (stachyose), EC 3.2.1.22
   H2O + Stachyose -> Galactose + Melitose  (cytosol)

15. Raffinose galactohydrolase, EC 3.2.1.22
   H2O + Melitose -> Sucrose + Galactose  (cytosol)

16. alpha-D-Glucoside glucohydrolase, EC 3.2.1.20, 3.2.1.26, 3.2.1.48
   H2O + Sucrose -> D-Glucose + D-Fructose  (cytosol)

17. rxn03838, EC 3.2.1.22
   H2O + Manninotriose -> Galactose + Melibiose  (cytosol)

18. alpha-D-Glucoside glucohydrolase, EC 3.2.1.20, 3.2.1.22
   H2O + Melibiose -> D-Glucose + Galactose  (cytosol)

Subsystem: Galactose metabolism